menaquinol-13 biosynthesis in an organism or community that the file does not name
Subsystem of LPlantarum (Anna-cell/mimeco), a genome-scale metabolic model of an organism or community that the file does not name. It holds 3 reactions and 1 gene.

reaction | equation | compartment | EC | gene rule | PMID
rxn04674_c0: rxn04674 | S-Adenosyl-L-methionine + Demethylphylloquinone -> H+ + S-Adenosyl-homocysteine + Vitamin K1 | cytosol | 2.1.1.163 | WP_003645523.1 | -
rxn08130_c0: S-adenosylmethione:2-demthylmenaquinole methyltransferase (menaquinone 8) | S-Adenosyl-L-methionine + 2-Demethylmenaquinol 8 -> H+ + S-Adenosyl-homocysteine + Menaquinol 8 | cytosol | 2.1.1.163 | WP_003645523.1 | -
rxn25456_c0: RXN-9220 | S-Adenosyl-L-methionine + 2-[(2E,6E,10E,14E,18E)-3,7,11,15,19,23-hexamethyltetracosa-2,6,10,14,18,22-hexaen-1-yl]naphthalene-1,4-diol -> H+ + S-Adenosyl-homocysteine + Menaquinol6 | cytosol | 2.1.1.163 | WP_003645523.1 | -